Aminoacyl-tRNA biosynthesis in Streptomyces hygroscopicus subsp. jinggangensis TL01
Subsystem of Path2Models BMID000000142575, a genome-scale metabolic model of Streptomyces hygroscopicus subsp. jinggangensis TL01. It holds 24 reactions and 33 genes.
The model assigns no subsystems; reactions are grouped by the KEGG pathway of their KEGG reaction, so a group may be only a fragment of its pathway. Arrows are two-way because the pipeline did not curate directions.

reaction | equation | compartment | EC | gene rule | PMID
selenophosphate:L-seryl-tRNASec selenium transferase | H(+) + phosphate + L-selenocysteinyl-tRNA(Sec) <-> selenophosphate + L-seryl-tRNA(Sec) | intracellular | 2.9.1.1 | SHJGH_1788 | -
L-serine:tRNASec ligase (AMP-forming) | H(+) + ATP + L-serine + tRNA(Sec) <-> diphosphate(3-) + AMP + L-seryl-tRNA(Sec) | intracellular | 6.1.1.11 | SHJGH_4880 | -
L-glutamate:tRNA(Glu) ligase (AMP-forming) | ATP + L-glutamate + tRNA(Glu) <-> diphosphate(3-) + AMP + L-glutamyl-tRNA(Glu) | intracellular | 6.1.1.17, 6.1.1.24 | SHJGH_6418 | -
Glu-tRNA(Gln):L-glutamine amido-ligase(ADP-forming) | H2O + ATP + L-glutamine zwitterion + L-glutamyl-tRNA(Glu) <-> 2 H(+) + ADP + L-glutamate + Gln-tRNA(Gln) + phosphate | intracellular | 6.3.5.7 | SHJGH_0993 or SHJGH_6351 or SHJGH_6352 or SHJGH_6354 | -
Asp-tRNA(Asn):L-glutamine amido-ligase (ADP-forming) | H2O + ATP + L-glutamine zwitterion + L-aspartyl-tRNA(Asn) <-> 2 H(+) + ADP + L-glutamate + Asn-tRNA(Asn) + phosphate | intracellular | 6.3.5.6 | SHJGH_0993 or SHJGH_6351 or SHJGH_6352 or SHJGH_6354 | -
L-Asparagine:tRNA(Asn) ligase (AMP-forming) | H(+) + diphosphate(3-) + AMP + Asn-tRNA(Asn) <-> L-asparagine zwitterion + ATP + tRNA(Asn) | intracellular | 6.1.1.22 | SHJGH_1429 | -
L-Isoleucine:tRNA(Ile) ligase (AMP-forming) | H(+) + diphosphate(3-) + AMP + L-isoleucyl-tRNA(Ile) <-> L-isoleucine zwitterion + ATP + tRNA(Ile) | intracellular | 6.1.1.5 | SHJGH_3321 | -
L-Histidine:tRNA(His) ligase (AMP-forming) | H(+) + diphosphate(3-) + AMP + L-histidyl-tRNA(His) <-> L-histidine zwitterion + ATP + tRNA(His) | intracellular | 6.1.1.21 | SHJGH_2696 | -
L-Phenylalanine:tRNA(Ala) ligase (AMP-forming) | H(+) + diphosphate(3-) + AMP + L-phenylalanyl-tRNA(Phe) <-> ATP + tRNA(Phe) + L-phenylalanine | intracellular | 6.1.1.20 | SHJGH_2797 or SHJGH_2798 | -
L-Arginine:tRNA(Arg) ligase (AMP-forming) | 2 H(+) + diphosphate(3-) + AMP + Arg-tRNA(Arg) <-> ATP + L-argininium(1+) + tRNA(Arg) | intracellular | 6.1.1.19 | SHJGH_5379 or SHJGH_6193 | -
L-Cysteine:tRNA(Cys) ligase (AMP-forming) | H(+) + ATP + L-cysteine zwitterion + tRNA(Cys) <-> diphosphate(3-) + AMP + L-cysteinyl-tRNA(Cys) | intracellular | 6.1.1.16 | SHJGH_4619 | -
glycine:tRNA(Gly) ligase (AMP-forming) | H(+) + diphosphate(3-) + AMP + glycyl-tRNA(Gly) <-> glycine + ATP + tRNA(Gly) | intracellular | 6.1.1.14 | SHJGH_3744 | -
L-Aspartate:tRNA(Asp) ligase (AMP-forming) | ATP + L-aspartate(1-) + tRNA(Asp) <-> diphosphate(3-) + AMP + L-aspartyl-tRNA(Asn) | intracellular | 6.1.1.12, 6.1.1.23 | SHJGH_5042 | -
L-Serine:tRNA(Ser) ligase (AMP-forming) | H(+) + diphosphate(3-) + AMP + L-seryl-tRNA(Ser) <-> ATP + L-serine + tRNA(Ser) | intracellular | 6.1.1.11 | SHJGH_4880 | -
L-Methionine:tRNAMet ligase (AMP-forming) | H(+) + diphosphate(3-) + AMP + Met-tRNA(Met) <-> ATP + L-methionine zwitterion + tRNA(Met) | intracellular | 6.1.1.10 | SHJGH_5044 or SHJGH_5942 | -
L-Valine:tRNAVal ligase (AMP-forming) | H(+) + diphosphate(3-) + AMP + L-valyl-tRNA(Val) <-> L-valine zwitterion + ATP + tRNA(Val) | intracellular | 6.1.1.9 | SHJGH_3873 | -
L-Alanine:tRNA(Ala) ligase (AMP-forming) | H(+) + diphosphate(3-) + AMP + Ala-tRNA(Ala) <-> ATP + L-alanine zwitterion + tRNA(Ala) | intracellular | 6.1.1.7 | SHJGH_2689 | -
L-Lysine:tRNALys ligase (AMP-forming) | H(+) + ATP + L-lysinium(1+) + MNXM95609 <-> diphosphate(3-) + AMP + L-lysyl-tRNA(Lys) | intracellular | 6.1.1.6 | SHJGH_3420 or SHJGH_5304 or SHJGH_5380 or SHJGH_7631 | -
L-Leucine:tRNA(Leu) ligase (AMP-forming) | H(+) + diphosphate(3-) + AMP + Leu-tRNA(Leu) <-> L-leucine zwitterion + ATP + tRNA(Leu) | intracellular | 6.1.1.4 | SHJGH_3830 | -
L-Threonine:tRNA(Thr) ligase (AMP-forming) | H(+) + diphosphate(3-) + AMP + L-threonyl-tRNA(Thr) <-> L-threonine zwitterion + ATP + tRNA(Thr) | intracellular | 6.1.1.3 | SHJGH_2719 or SHJGH_5059 | -
L-Tryptophan -tRNA(Trp) ligase (AMP-forming) | H(+) + diphosphate(3-) + AMP + L-tryptophyl-tRNA(Trp) <-> ATP + tRNA(Trp) + L-tryptophan zwitterion | intracellular | 6.1.1.2 | SHJGH_5354 or SHJGH_5729 | -
L-Tyrosine:tRNA(Tyr) ligase (AMP-forming) | H(+) + diphosphate(3-) + AMP + L-tyrosyl-tRNA(Tyr) <-> ATP + L-tyrosine zwitterion + tRNA(Tyr) | intracellular | 6.1.1.1 | SHJGH_3034 | -
L-proline:tRNA(Pro) ligase (AMP-forming) | H(+) + diphosphate(3-) + AMP + L-prolyl-tRNA(Pro) <-> L-proline + ATP + tRNA(Pro) | intracellular | 6.1.1.15 | SHJGH_6548 | -
10-Formyltetrahydrofolate:L-methionyl-tRNA N-formyltransferase | (6S)-5,6,7,8-tetrahydrofolate + N-formylmethionyl-tRNA(fMet) <-> 10-formyltetrahydrofolate(2-) + Met-tRNA(Met) | intracellular | 2.1.2.9 | SHJGH_2662 | -